# Cardiolipin Biosynthesis CL(20:3(11Z,14Z,17Z)/22:5(4Z,7Z,10Z,13Z,16Z)/20:3(11Z,14Z,17Z)/22:6(4Z,7Z,10Z,13Z,16Z,19Z)) (SMP0340266)

Organism: Mus musculus
Category: Metabolite Pathway / Metabolic

## Description
Cardiolipin (CL) is an important component of the inner mitochondrial membrane where it constitutes about 20% of the total lipid composition. It is essential for the optimal function of numerous enzymes that are involved in mitochondrial energy metabolism (Wikipedia). Cardiolipin biosynthesis occurs mainly in the mitochondria, but there also exists an alternative synthesis route for CDP-diacylglycerol that takes place in the endoplasmic reticulum. This second route may supplement this pathway. All membrane-localized enzymes are coloured dark green in the image. First, dihydroxyacetone phosphate (or glycerone phosphate) from glycolysis is used by the cytosolic enzyme glycerol-3-phosphate dehydrogenase [NAD(+)] to synthesize sn-glycerol 3-phosphate. Second, the mitochondrial outer membrane enzyme glycerol-3-phosphate acyltransferase esterifies an acyl-group to the sn-1 position of sn-glycerol 3-phosphate to form 1-acyl-sn-glycerol 3-phosphate (lysophosphatidic acid or LPA). Third, the enzyme 1-acyl-sn-glycerol-3-phosphate acyltransferase converts LPA into phosphatidic acid (PA or 1,2-diacyl-sn-glycerol 3-phosphate) by esterifying an acyl-group to the sn-2 position of the glycerol backbone. PA is then transferred to the inner mitochondrial membrane to continue cardiolipin synthesis. Fourth, magnesium-dependent phosphatidate cytidylyltransferase catalyzes the conversion of PA into CDP-diacylglycerol. Fifth, CDP-diacylglycerol--glycerol-3-phosphate 3-phosphatidyltransferase synthesizes phosphatidylglycerophosphate (PGP). Sixth, phosphatidylglycerophosphatase and protein-tyrosine phosphatase dephosphorylates PGP to form phosphatidylglycerol (PG). Last, cardiolipin synthase catalyzes the synthesis of cardiolipin by transferring a phosphatidyl group from a second CDP-diacylglycerol to PG. It requires a divalent metal cation cofactor.

## References
PMID 3027100, PMID 3755721, PMID 3015943, PMID 1721057, PMID 16682971, PMID 16141072